One subsystem of KBase model GCF_000332735.1, a genome-scale metabolic model of Staphylococcus warneri SG1: 4 reactions and 3 genes.
The model file names no subsystems; reactions are grouped by the subsystem or pathway that their identifiers have in BiGG, VMH, KEGG or MetaCyc, so a group may be only a fragment of its pathway.

- L-Proline [extracellular space] + Na+ [extracellular space] <=> L-Proline [cytosol] + Na+ [cytosol]. Na+/Proline-L symporter, encoded by A284_RS16870.
- H+ [extracellular space] + L-Lactate [extracellular space] <=> H+ [cytosol] + L-Lactate [cytosol]. L-lactate reversible transport via proton symport, encoded by A284_RS15030.
- L-Lysine [extracellular space] + H+ [extracellular space] <=> L-Lysine [cytosol] + H+ [cytosol]. L-lysine reversible transport via proton symport, encoded by A284_RS17935.
- Ca2+ [extracellular space] + H+ [cytosol] => Ca2+ [cytosol] + H+ [extracellular space]. calcium transport in/out via proton antiporter (EC 2.A.19.-.-), no gene assigned.

Subsystem: Transport, extracellular